iECO26_1355 (pascalaldo/bigg_models_data): Transport
Organism: an organism or community that the file does not name
23 reactions and 15 genes.

1. Octadecenoate transport via proton symport (OCDCEAt2pp)
   H+ [periplasm] + octadecenoate (n-C18:1) [periplasm] → octadecenoate (n-C18:1) [cytosol] + H+ [cytosol]
   Genes: ECO26_3333

2. betaine (glycine betaine) transport in/out via proton symport (GLYBt6pp)
   Glycine betaine [periplasm] + H+ [periplasm] ⇌ Glycine betaine [cytosol] + H+ [cytosol]
   Genes: ECO26_5223

3. Hexadecanoate transport via proton symport (HDCAt2pp)
   Hexadecanoate (n-C16:0) [periplasm] + H+ [periplasm] → Hexadecanoate (n-C16:0) [cytosol] + H+ [cytosol]
   Genes: ECO26_3331

4. 1-deoxy-d-xyluose transport (DXYLUDtex)
   1-deoxy-D-xylulose [extracellular space] ⇌ 1-deoxy-D-xylulose [periplasm]
   Genes: ECO26_0297 or ECO26_1980 or ECO26_3142

5. Chitobiose transport via PTS (CHITOBpts)
   Phosphoenolpyruvate [cytosol] + Chitobiose [periplasm] → chitobiose-6-phosphate [cytosol] + Pyruvate [cytosol]
   Genes: ECO26_2511 and ECO26_2513 and ECO26_2512 and ECO26_3468 and ECO26_3469 Closed in the default model.

6. Nicotinamide riboside transport (RNAMtpp)
   N-Ribosylnicotinamide [periplasm] → N-Ribosylnicotinamide [cytosol]
   Genes: ECO26_0805

7. Octadecanoate transport via proton symport (OCDCAt2pp)
   H+ [periplasm] + octadecanoate (n-C18:0) [periplasm] → octadecanoate (n-C18:0) [cytosol] + H+ [cytosol]
   Genes: ECO26_3333

8. L-gulonate transport (GULNLtex)
   L-gulonate [extracellular space] ⇌ L-gulonate [periplasm]
   Genes: ECO26_0297 or ECO26_1980 or ECO26_3142

9. Tetradecanoate transport via proton symport (TTDCAt2pp)
   H+ [periplasm] + tetradecanoate (n-C14:0) [periplasm] → H+ [cytosol] + tetradecanoate (n-C14:0) [cytosol]
   Genes: ECO26_3334

10. Dodecanoate transport via proton symport (DDCAt2pp)
   Dodecanoate (n-C12:0) [periplasm] + H+ [periplasm] → Dodecanoate (n-C12:0) [cytosol] + H+ [cytosol]
   Genes: ECO26_3334

11. myo-inositol transport (INOSTtpp)
   myo-Inositol [periplasm] + H+ [periplasm] → myo-Inositol [cytosol] + H+ [cytosol]

12. inositol transport in via proton symport (INSTt2r)
   H+ [extracellular space] + myo-Inositol [extracellular space] ⇌ myo-Inositol [cytosol] + H+ [cytosol]

13. tricarballylate transport into periplasm (TCBt2ex)
   tricarballylate [extracellular space] → tricarballylate [periplasm]

14. L-leucine transport in via sodium symport (LEUt4rpp)
   Sodium [periplasm] + L-Leucine [periplasm] ⇌ L-Leucine [cytosol] + Sodium [cytosol]
   Genes: ECO26_0433

15. 4-hydroxy-L-threonine transport (4HTHRtex)
   4-Hydroxy-L-threonine [extracellular space] ⇌ 4-Hydroxy-L-threonine [periplasm]
   Genes: ECO26_0297 or ECO26_1980 or ECO26_3142

16. S-methylmethionine permease (periplasm) (MMETt2pp)
   H+ [periplasm] + S-Methyl-L-methionine [periplasm] → S-Methyl-L-methionine [cytosol] + H+ [cytosol]

17. L-galactonate transport via proton symport (periplasm) (GALCTNLt2pp)
   L-Galactonate [periplasm] + H+ [periplasm] → L-Galactonate [cytosol] + H+ [cytosol]

18. Butyrate transport via proton symport; reversible (periplasm) (BUTt2rpp)
   H+ [periplasm] + Butyrate (n-C4:0) [periplasm] ⇌ H+ [cytosol] + Butyrate (n-C4:0) [cytosol]

19. 5-Dehydro-D-gluconate transport via proton symport; reversible (periplasm) (5DGLCNt2rpp)
   H+ [periplasm] + 5-Dehydro-D-gluconate [periplasm] ⇌ 5-Dehydro-D-gluconate [cytosol] + H+ [cytosol]

20. L-idonate transport via proton symport; reversible (periplasm) (IDONt2rpp), EC 3.6.3
   H+ [periplasm] + L-Idonate [periplasm] ⇌ H+ [cytosol] + L-Idonate [cytosol]

21. D-allose transport via ABC system (periplasm) (ALLabcpp)
   H2O [cytosol] + D-Allose [periplasm] + ATP [cytosol] → ADP [cytosol] + D-Allose [cytosol] + H+ [cytosol] + Phosphate [cytosol]

22. Indole transport via proton symport; irreversible (periplasm) (INDOLEt2pp)
   Indole [cytosol] + H+ [cytosol] → Indole [periplasm] + H+ [periplasm]
   Genes: ECO26_0497

23. acetoacetate transport via proton symport  (periplasm) (ACACt2pp)
   H+ [periplasm] + Acetoacetate [periplasm] ⇌ H+ [cytosol] + Acetoacetate [cytosol]